CA (cumbof/muODE): 5-aminoimidazole ribonucleotide biosynthesis I
Organism: an organism or community that the file does not name
3 reactions and 3 genes.

reaction | equation | compartment | EC | gene rule | PMID
5-phosphoribosylamine:diphosphate phospho-alpha-D-ribosyltransferase (glutamate-amidating) | H2O + L-Glutamine + PRPP → PPi + H+ + L-Glutamate + 5-Phosphoribosylamine | cytosol | 2.4.2.14 | AAVN02000008_1_76 | -
5-Phospho-D-ribosylamine:glycine ligase (ADP-forming) | ATP + Glycine + 5-Phosphoribosylamine → Phosphate + H+ + ADP + GAR | cytosol | 6.3.4.13 | AAVN02000008_1_93 | -
2-(Formamido)-N1-(5-phosphoribosyl)acetamidine cyclo-ligase (ADP-forming) | ATP + 5'-Phosphoribosylformylglycinamidine → Phosphate + H+ + ADP + AIR | cytosol | 6.3.3.1 | AAVN02000008_1_75 | -